Tryptophan metabolism in Salmonella enterica subsp enterica serovar Infantis str SARB27
Subsystem of AGORA2 Salmonella enterica subsp enterica serovar Infantis str SARB27, a genome-scale metabolic model of Salmonella enterica subsp enterica serovar Infantis str SARB27, version 2.01. It holds 15 reactions and 26 genes.

1. 5-Hydroxy-L-Tryptophan Decarboxy-Lyase (5HLTDL), EC 4.1.1.28
   5-hydroxy-L-tryptophan + H+ → CO2 + Serotonin  (cytosol)
   Genes: SEENIN0B_RS26230 or WP_001005549.1

2. 5-Hydroxykynurenamine Decarboxy-Lyase (5HXKYNDCL), EC 4.1.1.28
   5-hydroxykynurenine + H+ → 5-Hydroxykynurenamine + CO2  (cytosol)
   Genes: SEENIN0B_RS26230 or WP_001005549.1

3. Acetyl Coenzyme A C-Acetyltransferase (ACACT1r), EC 2.3.1.9
   2 Acetyl-CoA ⇌ Acetoacetyl-CoA + CoA  (cytosol)
   Genes: (SEENIN0B_RS25555 or WP_000438778.1 or SEENIN0B_RS18110 or WP_001248118.1) or (SEENIN0B_RS18110 or SEENIN0B_RS20615 or SEENIN0B_RS25555 or WP_000665979.1)

4. anthranilate synthase (ANS), EC 4.1.3.27
   chorismate + L-glutamine → anthranilate + L-glutamate + H+ + Pyruvate  (cytosol)
   Genes: 596155.6.1400_2_5.peg or 596155.6.1401_1.peg

5. anthranilate phosphoribosyltransferase (ANPRT), EC 2.4.2.18
   anthranilate + 5-Phospho-alpha-D-ribose 1-diphosphate → Diphosphate + N-(5-Phospho-D-ribosyl)anthranilate  (cytosol)
   Genes: 596155.6.1400_2_5.peg

6. phosphoribosylanthranilate isomerase (PRAI), EC 5.3.1.24
   N-(5-Phospho-D-ribosyl)anthranilate ⇌ 1-(2-Carboxyphenylamino)-1-deoxy-D-ribulose 5-phosphate  (cytosol)
   Genes: 596155.6.1399_9_6.peg

7. indole-3-glycerol-phosphate synthase (IGPS), EC 4.1.1.48
   1-(2-Carboxyphenylamino)-1-deoxy-D-ribulose 5-phosphate + H+ → C-(3-Indolyl)-glycerol 3-phosphate + CO2 + H2O  (cytosol)
   Genes: 596155.6.1399_9_6.peg

8. tryptophan synthase (indoleglycerol phosphate) (TRPS1), EC 4.2.1.20
   C-(3-Indolyl)-glycerol 3-phosphate + L-serine → Glyceraldehyde 3-phosphate + H2O + L-tryptophan  (cytosol)
   Genes: 596155.6.1397_10.peg or 596155.6.1398_11.peg

9. (1S,2R)-1-C-(indol-3-yl)glycerol 3-phosphate (TRPS3r), EC 4.2.1.20
   C-(3-Indolyl)-glycerol 3-phosphate ⇌ Glyceraldehyde 3-phosphate + Indole  (cytosol)
   Genes: (SEENIN0B_RS13300 and SEENIN0B_RS13305) or SEENIN0B_RS08610

10. tryptophan synthase (indole) (TRPS2), EC 4.2.1.122, 4.2.1.20
   Indole + L-serine → H2O + L-tryptophan  (cytosol)
   Genes: (SEENIN0B_RS13300 and SEENIN0B_RS13305) or SEENIN0B_RS08610

11. L-Tryptophan Decarboxy-Lyase (LTDCL), EC 4.1.1.28
   H+ + L-tryptophan → CO2 + Tryptamine  (cytosol)
   Genes: WP_001005549.1 or SEENIN0B_RS26230

12. anthranilate synthase 2 (ANS2), EC 4.1.3.27
   chorismate + Ammonium → anthranilate + H2O + H+ + Pyruvate  (cytosol)
   Genes: (SEENIN0B_RS13320 and SEENIN0B_RS13315) or (SEENIN0B_RS08590 or WP_000052222.1)

13. 5-(2-Formylethyl)-4,6-dihydroxypicolinate: NADP+ Oxidoreductase (FEDHPNTOR)
   5-(beta-Formylethyl)-4,6-dihydroxypicolinate + H2O + NADP+ ⇌ 5-(beta-Carboxyethyl)-4,6-dihydroxypicolinate + 2 H+ + NADPH  (cytosol)
   Genes: SEENIN0B_RS23435 or WP_001289141.1 or WP_000799940.1

14. 5-(2-Formylethyl)-4,6-dihydroxypicolinate: NAD+ Oxidoreductase (FEDHPOR)
   5-(beta-Formylethyl)-4,6-dihydroxypicolinate + H2O + NAD+ ⇌ 5-(beta-Carboxyethyl)-4,6-dihydroxypicolinate + 2 H+ + NADH  (cytosol)
   Genes: WP_001289141.1 or WP_000799940.1 or SEENIN0B_RS23435

15. Catalase (HMR_4227), EC 1.11.1.6
   2 3-hydroxyanthranilate + 4 O2 → Cinnavalininate + 2 Hydrogen peroxide + 4 H+ + 2 superoxide  (cytosol)
   Genes: SEENIN0B_RS05730 or WP_000019114.1 or SEENIN0B_RS26175